miBC2022_Adlercreutzia_agrestimuris_DSM109821-draft (thh32/MiMiC2): L-glutamine biosynthesis I
Organism: an organism or community that the file does not name
3 reactions and 1 gene.

1. L-Glutamate:ammonia ligase (ADP-forming) (rxn00187_c0), EC 6.3.1.2
   ATP + L-Glutamate + NH3 → H+ + ADP + Phosphate + L-Glutamine  (cytosol)
   Genes: NODE_3_length_287758_cov_510.490171_7844_9166

2. glutamine synthetase, putative (rxn31278_c0), EC 6.3.1.2
   ATP + NH3 + Undecaprenyl-diphospho-N-acetylmuramoyl-(N-acetylglucosamine)-L-alanyl-D-glutamyl-L-lysyl-D-alanyl-D-alanine → H+ + ADP + Phosphate + Undecaprenyl-diphospho-N-acetylmuramoyl-(N-acetylglucosamine)-L-alanyl-D-glutaminyl-L-lysyl-D-alanyl-D-alanine  (cytosol)
   Genes: NODE_3_length_287758_cov_510.490171_7844_9166

3. glutamine synthetase, putative (rxn31279_c0), EC 6.3.1.2
   ATP + NH3 + Undecaprenyl-diphospho-N-acetylmuramoyl--N-acetylglucosamine-L-ala-D-glu-meso-2-6-diaminopimeloyl-D-ala-D-ala → H+ + ADP + Phosphate + Undecaprenyl-diphospho-N-acetylmuramoyl-(N-acetylglucosamine)-L-alanyl-D-glutaminyl-meso-2,6-diaminopimeloyl-D-alanyl-D-alanine  (cytosol)
   Genes: NODE_3_length_287758_cov_510.490171_7844_9166